allOutput (diCenzo-GC/S_meliloti_pSymA_swapping): genome-scale metabolic model of an organism or community that the file does not name
File allOutput.mat in the GitHub repository diCenzo-GC/S_meliloti_pSymA_swapping.

The model has 1827 reactions, 1531 metabolites and 1618 genes. Metabolites by compartment: cytosol 1263, extracellular space 268.
The model file names no subsystems; reactions are grouped by the subsystem or pathway that their identifiers have in BiGG, VMH, KEGG or MetaCyc, so a group may be only a fragment of its pathway.

Subsystems (reactions, genes):
- Reactions with no subsystem: 453, 370
- Exchange and demand reactions: 292, 0
- Transport: 226, 441
- Purine metabolism: 72, 114
- Pyrimidine metabolism: 50, 41
- Porphyrin and chlorophyll metabolism: 44, 32
- Fatty acid biosynthesis: 38, 39
- Glycine, serine and threonine metabolism: 33, 60
- Arginine and proline metabolism: 31, 35
- Valine, leucine and isoleucine degradation: 25, 26
- Aminoacyl-tRNA biosynthesis: 21, 22
- Pentose phosphate pathway: 21, 35
- Glycolysis / Gluconeogenesis: 20, 36
- Glyoxylate and dicarboxylate metabolism: 19, 43
- Phenylalanine, tyrosine and tryptophan biosynthesis: 19, 20
- Lipopolysaccharide biosynthesis: 18, 8
- Fatty acid elongation: 18, 13
- Pentose and glucuronate interconversions: 16, 23
- Alanine, aspartate and glutamate metabolism: 16, 41
- Galactose metabolism: 16, 24
- Amino sugar and nucleotide sugar metabolism: 16, 25
- Histidine metabolism: 16, 31
- Cysteine and methionine metabolism: 15, 16
- Ubiquinone and other terpenoid-quinone biosynthesis: 14, 13
- Nicotinate and nicotinamide metabolism: 14, 16
- Folate biosynthesis: 13, 12
- Citrate cycle (TCA cycle): 12, 10
- Vitamin B6 metabolism: 12, 10
- Terpenoid backbone biosynthesis: 12, 6
- Pantothenate and CoA biosynthesis: 11, 12
- Starch and sucrose metabolism: 10, 8
- Pyruvate metabolism: 10, 18
- Lysine biosynthesis: 10, 8
- Riboflavin metabolism: 9, 7
- One carbon pool by folate: 9, 13
- Valine, leucine and isoleucine biosynthesis: 9, 6
- Fructose and mannose metabolism: 8, 11
- Methane metabolism: 7, 11
- Thiamine metabolism: 7, 9
- Streptomycin biosynthesis: 7, 15
- Benzoate degradation: 7, 12
- Nitrogen metabolism: 7, 16
- Glutathione metabolism: 6, 11
- Phenylalanine metabolism: 6, 11
- Tyrosine metabolism: 6, 5
- Inositol phosphate metabolism: 6, 9
- Lysine degradation: 6, 8
- Glycerophospholipid metabolism: 6, 7
- Glycerolipid metabolism: 6, 22
- Propanoate metabolism: 6, 8
- Peptidoglycan biosynthesis: 6, 4
- Ascorbate and aldarate metabolism: 5, 3
- Carbon fixation in photosynthetic organisms: 5, 13
- Fatty Acid Degradation: 5, 14
- beta-Alanine metabolism: 4, 5
- Biotin metabolism: 4, 4
- Sulfur metabolism: 3, 3
- D-Glutamine and D-glutamate metabolism: 3, 3
- D-Alanine metabolism: 3, 6
- L-idonate degradation: 3, 3
- Carotenoid biosynthesis: 3, 1
- Naphthalene degradation: 3, 1
- (aminomethyl)phosphonate degradation: 2, 2
- Phosphonate and phosphinate metabolism: 2, 2
- Cyanoamino acid metabolism: 2, 2
- superpathway of chorismate metabolism: 2, 1
- superpathway of fatty acid biosynthesis II (plant): 2, 3
- Lipid A-core biosynthesis (E. coli K-12): 2, 0
- Butanoate metabolism: 2, 7
- Taurine and hypotaurine metabolism: 2, 4
- Tryptophan metabolism: 2, 2
- Synthesis and degradation of ketone bodies: 2, 2
- Butirosin and neomycin biosynthesis: 2, 1
- long-chain fatty acid activation: 2, 4
- glycerol-3-phosphate to cytochrome bo oxidase electron transfer: 2, 1
- succinoglycan biosynthesis: 1, 1
- superpathway of trimethylamine degradation: 1, 1
- L-lysine biosynthesis I: 1, 4
- catechol degradation to beta-ketoadipate: 1, 1
- molybdenum cofactor biosynthesis: 1, 3
- superoxide radicals degradation: 1, 2
- Carbon fixation pathways in prokaryotes: 1, 4
- Dioxin degradation: 1, 1
- pentose phosphate pathway (oxidative branch) I: 1, 1
- trehalose biosynthesis I: 1, 1
- choline-O-sulfate degradation: 1, 1
- superpathway of (Kdo)2-lipid A biosynthesis: 1, 2
- Tropane, piperidine and pyridine alkaloid biosynthesis: 1, 0
- L-valine degradation I: 1, 1
- Aminobenzoate degradation: 1, 4
- Biosynthesis of siderophore group nonribosomal peptides: 1, 1
- Selenocompound metabolism: 1, 1
- aminopropanol phosphate biosynthesis II: 1, 0
- Polycyclic aromatic hydrocarbon degradation: 1, 1
- superpathway of histidine, purine, and pyrimidine biosynthesis: 1, 1
- aerobic respiration I (cytochrome c): 1, 2
- ATP biosynthesis: 1, 10
- superpathway of phospholipid biosynthesis I (bacteria): 1, 2

Biomass reaction Bulk soil biomass reaction: 0.0001 CoA + 0.0001 NADH + 0.0001 NAD + 0.0001 NADP + 0.0001 NADPH + 0.0001 Pyridoxal phosphate + 0.0001 Mg + 0.0001 fe3 + 0.0001 Fe2+ + 0.0001 K+ + 0.0001 Zn2+ + 0.017751 Peptidoglycan polymer (n subunits) + 0.0001 Ubiquinone-8 + 0.0001 GSH + 5.2742e-05 Spermidine + 0.0001 Mn2+ + 0.0001 Tetrahydrofolate + 0.0001 FAD + 0.0001 FADH2 + 0.0001 TPP + 0.012899 Phosphatidylglycerol dioctadec-11-enoyl + 0.0001 5-10-Methylenetetrahydrofolate + 0.00026356 Putrescine + 0.0001 PAN + 0.02467 Glycogen + 0.0001 Calomide + 0.0001 Co2+ + 0.0001 Folate + 0.0033073 1,2-Diacyl-sn-glycerol dioctadec-11-enoyl + 0.0001 Riboflavin + 0.043525 phosphatidylethanolamine dioctadec-11-enoyl + 0.0001 Na+ + 0.0001 BIOT + 0.0001 Holo-[carboxylase] + 0.0001 Oxidized glutathione + 0.0001 Ca2+ + 0.0071853 core oligosaccharide lipid A + 0.0027253 cardiolipin tetraoctadec-11-enoyl + 0.097369 Lecithin + 0.0033778 cpdOL + 1.0222 Poly-beta-hydroxybutyrate + 0.024919 cpdEPSLn + 0.0062297 cpdEPSHn + 0.00090612 DNA + 0.0022966 RNA + 0.00045458 Protein => 0.017751 Peptidoglycan polymer (n-1 subunits) + 0.02467 glycogen(n-1) + Biomass + 1.0222 ((R)-3-Hydroxybutanoyl)(n-2) + 0.024919 cpdEPSLn1 + 0.0062297 cpdEPSHn1

Biomass reaction Rhizosphere soil biomass reaction: 0.017751 Peptidoglycan polymer (n subunits) + 5.2742e-05 Spermidine + 0.012899 Phosphatidylglycerol dioctadec-11-enoyl + 0.00026356 Putrescine + 0.02467 Glycogen + 0.0033073 1,2-Diacyl-sn-glycerol dioctadec-11-enoyl + 0.043525 phosphatidylethanolamine dioctadec-11-enoyl + 0.0071853 core oligosaccharide lipid A + 0.0027253 cardiolipin tetraoctadec-11-enoyl + 0.097369 Lecithin + 0.0033778 cpdOL + 1.0222 Poly-beta-hydroxybutyrate + 0.049837 cpdEPSLn + 0.012459 cpdEPSHn + 0.00090612 DNA + 0.0022966 RNA + 0.00045458 Protein + 0.0008927 cpdNodF => 0.017751 Peptidoglycan polymer (n-1 subunits) + 0.02467 glycogen(n-1) + Biomass + 1.0222 ((R)-3-Hydroxybutanoyl)(n-2) + 0.049837 cpdEPSLn1 + 0.012459 cpdEPSHn1